Starch and sucrose metabolism in Saccharomyces cerevisiae S288C
Subsystem of The Consensus Genome-Scale Metabolic Model of Yeast (hongzhonglu/digital_cell_course), a genome-scale metabolic model of Saccharomyces cerevisiae S288C. It holds 19 reactions and 40 genes.

1. alpha,alpha-trehalase, EC 3.2.1.28
   H2O + trehalose -> 2 D-glucose  (vacuole)
   Genes: ATH1 or NTH2

2. alpha-glucosidase, EC 3.2.1.10, 3.2.1.20
   H2O + maltose -> 2 D-glucose  (cytoplasm)
   Genes: MAL32 or IMA1 or MAL12 or IMA3 or IMA5 or IMA4

3. hexokinase (D-glucose:ATP), EC 2.7.1.1, 2.7.1.2
   ATP + D-glucose -> ADP + D-glucose 6-phosphate + H+  (cytoplasm)
   Genes: NGK1 or GLK1 or HXK1 or HXK2
   Evidence: PMID 6394965

4. alpha,alpha-trehalose-phosphate synthase (UDP-forming), EC 2.4.1.15, 3.1.3.12
   D-glucose 6-phosphate + UDP-D-glucose -> alpha,alpha-trehalose 6-phosphate + H+ + UDP  (cytoplasm)
   Genes: (TPS1 and TPS2 and TSL1) or (TPS1 and TPS2 and TPS3)
   Evidence: PMID 21623372

5. trehalose-phosphatase, EC 2.4.1.15, 3.1.3.12
   alpha,alpha-trehalose 6-phosphate + H2O -> phosphate + trehalose  (cytoplasm)
   Genes: (TPS1 and TPS2 and TSL1) or (TPS1 and TPS2 and TPS3)
   Evidence: PMID 21623372

6. alpha,alpha-trehalase, EC 3.2.1.28
   H2O + trehalose -> 2 D-glucose  (cytoplasm)
   Genes: NTH1
   Evidence: PMID 8764988

7. glucose-6-phosphate isomerase, EC 5.3.1.9
   D-glucose 6-phosphate <-> D-fructose 6-phosphate  (cytoplasm)
   Genes: PGI1
   Evidence: PMID 8435847

8. phosphoglucomutase, EC 5.4.2.2
   D-glucose 6-phosphate <-> D-glucose 1-phosphate  (cytoplasm)
   Genes: PGM2 or PGM1
   Evidence: PMID 18042468, 8119301

9. UTP-glucose-1-phosphate uridylyltransferase, EC 2.7.7.9
   D-glucose 1-phosphate + H+ + UTP <-> diphosphate + UDP-D-glucose  (cytoplasm)
   Genes: YHL012W or UGP1
   Evidence: PMID 7588797

10. 1,3-beta-glucan synthase, EC 2.4.1.34
   UDP-D-glucose [cytoplasm] -> (1->3)-beta-D-glucan [cell envelope] + H+ [cytoplasm] + UDP [cytoplasm]
   Genes: GSC2 or FKS3 or (FKS1 and ELO2)
   Evidence: PMID 7649185

11. glycogen (starch) synthase, EC 2.4.1.11, 2.4.1.186
   H2O + UDP-D-glucose -> glycogen + H+ + UDP  (cytoplasm)
   Genes: (GSY1 and GLG2) or (GSY1 and GLG1) or (GLG2 and GSY2) or (GLG1 and GSY2)
   Evidence: PMID 8900126

12. glucan 1,4-alpha-glucosidase, EC 2.4.1.25, 3.2.1.33
   glycogen + H2O -> D-glucose  (cytoplasm)
   Genes: GDB1
   Evidence: PMID 11094287

13. glycogen phosphorylase, EC 2.4.1.1
   glycogen + phosphate -> D-glucose 1-phosphate  (cytoplasm)
   Genes: GPH1

14. exo-1,3-beta-glucan glucohydrase, EC 3.2.1.58, 3.2.1.6
   (1->3)-beta-D-glucan + H2O -> D-glucose  (extracellular)
   Genes: EXG2 or BGL2 or EXG1 or DSE4 or SPR1
   Evidence: PMID 8458852

15. glucan 1,4-alpha-glucosidase, vacuole, EC 3.2.1.3
   glycogen + H2O -> D-glucose  (vacuole)
   Genes: SGA1
   Evidence: PMID 11486014

16. hexokinase (D-fructose:ATP), EC 2.7.1.1
   ATP + D-fructose -> ADP + D-fructose 6-phosphate + H+  (cytoplasm)
   Genes: NGK1 or HXK1 or HXK2

17. hexokinase (D-mannose:ATP), EC 2.7.1.1
   ATP + D-mannose -> ADP + D-mannose 6-phosphate + H+  (cytoplasm)
   Genes: NGK1 or HXK1 or HXK2

18. phosphopentomutase, EC 5.4.2.2, 5.4.2.7
   alpha-D-ribose 1-phosphate(2-) <-> ribose-5-phosphate  (cytoplasm)
   Genes: PGM1 or PGM2 or PRM15

19. sucrose hydrolyzing enxyme, EC 3.2.1.26
   H2O + sucrose -> D-fructose + D-glucose  (extracellular)
   Genes: SUC2

Genes: GSC2, FKS3, FKS1, ELO2, ATH1, NTH2, NTH1, TPS1, TPS2, TSL1, TPS3, MAL32, IMA1, MAL12, IMA3, IMA5, IMA4, EXG2, BGL2, EXG1, DSE4, SPR1, GDB1, SGA1, PGI1, GSY1, GLG2, GLG1, GSY2, GPH1, NGK1, HXK1, HXK2, GLK1, PGM2, PGM1, PRM15, SUC2, YHL012W, UGP1